One subsystem of 946 (emmaatlls/git_repository_emma), a genome-scale metabolic model of an organism or community that the file does not name: 126 reactions and 152 genes.
The model file names no subsystems; reactions are grouped by the subsystem or pathway that their identifiers have in BiGG, VMH, KEGG or MetaCyc, so a group may be only a fragment of its pathway.

reaction | equation | compartment | EC | gene rule | PMID
Acyl-carrier protein synthase | Apoprotein + CoA -> Acyl carrier protein + Adenosine 3',5'-bisphosphate | cytosol | 2.7.8.7 | DJGOON_03108 or DJGOON_04978 | -
4-amino-4-deoxychorismate synthase | Chorismate + L-Glutamine -> 4-amino-4-deoxychorismate + L-Glutamate | cytosol | 2.6.1.85 | DJGOON_00567 or DJGOON_02383 or DJGOON_04763 | -
4-aminobenzoate synthase | 4-amino-4-deoxychorismate -> 4-Aminobenzoate + H+ + Pyruvate | cytosol | 4.1.3.38 | DJGOON_01733 or DJGOON_04763 | -
Dihydropteroate synthase | 4-Aminobenzoate + 6-hydroxymethyl-dihydropterin pyrophosphate -> Dihydropteroate + Diphosphate | cytosol | 2.5.1.15 | DJGOON_04345 | -
Dihydrofolate synthase | ATP + Dihydropteroate + L-Glutamate -> ADP + 7,8-Dihydrofolate + H+ + Phosphate | cytosol | 6.3.2.12, 6.3.2.17 | DJGOON_05562 | -
Dihydrofolate reductase | 7,8-Dihydrofolate + H+ + NADPH <-> NADP+ + 5,6,7,8-Tetrahydrofolate | cytosol | 1.5.1.3 | DJGOON_03367 or DJGOON_04620 | -
1-deoxy-D-xylulose 5-phosphate synthase | Glyceraldehyde 3-phosphate + H+ + Pyruvate -> CO2 + 1-deoxy-D-xylulose 5-phosphate | cytosol | 2.2.1.7 | DJGOON_03275 | -
1-deoxy-D-xylulose reductoisomerase | 1-deoxy-D-xylulose 5-phosphate + H+ + NADPH -> 2-C-methyl-D-erythritol 4-phosphate + NADP+ | cytosol | 1.1.1.267 | DJGOON_04325 | -
2-C-methyl-D-erythritol 4-phosphate cytidylyltransferase | 2-C-methyl-D-erythritol 4-phosphate + CTP + H+ -> 4-(cytidine 5'-diphospho)-2-C-methyl-D-erythritol + Diphosphate | cytosol | 2.7.7.60 | DJGOON_04295 | -
4-(cytidine 5'-diphospho)-2-C-methyl-D-erythritol kinase | 4-(cytidine 5'-diphospho)-2-C-methyl-D-erythritol + ATP -> 2-phospho-4-(cytidine 5'-diphospho)-2-C-methyl-D-erythritol + ADP + H+ | cytosol | 2.7.1.148 | DJGOON_06162 | -
2-C-methyl-D-erythritol 2,4-cyclodiphosphate synthase | 2-phospho-4-(cytidine 5'-diphospho)-2-C-methyl-D-erythritol -> 2-C-methyl-D-erythritol 2,4-cyclodiphosphate + CMP | cytosol | 4.6.1.12 | DJGOON_04296 | -
2C-methyl-D-erythritol 2,4 cyclodiphosphate dehydratase | 2-C-methyl-D-erythritol 2,4-cyclodiphosphate + NADH -> 1-hydroxy-2-methyl-2-(E)-butenyl 4-diphosphate + H2O + NAD+ | cytosol | - | DJGOON_04014 | -
1-hydroxy-2-methyl-2-(E)-butenyl 4-diphosphate reductase (dmpp) | 1-hydroxy-2-methyl-2-(E)-butenyl 4-diphosphate + H+ + NADH -> Dimethylallyl diphosphate + H2O + NAD+ | cytosol | 1.17.1.2 | DJGOON_03318 or DJGOON_05832 | -
Dimethylallyltranstransferase | Dimethylallyl diphosphate + Isopentenyl diphosphate -> Geranyl diphosphate + Diphosphate | cytosol | 2.5.1.1 | DJGOON_03274 | -
Geranyltranstransferase | Geranyl diphosphate + Isopentenyl diphosphate -> Farnesyl diphosphate + Diphosphate | cytosol | 2.5.1.10 | DJGOON_03274 | -
Heme O synthase | Farnesyl diphosphate + H2O + Protoheme -> Heme O C49H56FeN4O5 + Diphosphate | cytosol | 2.5.1.- | DJGOON_06201 | -
Octaprenyl pyrophosphate synthase | Farnesyl diphosphate + 5 Isopentenyl diphosphate -> All-trans-Octaprenyl diphosphate + 5 Diphosphate | cytosol | 2.5.1.90 | DJGOON_06022 | -
1,4-dihydroxy-2-naphthoate octaprenyltransferase | 1,4-Dihydroxy-2-naphthoate + H+ + All-trans-Octaprenyl diphosphate -> 2-Demethylmenaquinol 8 + CO2 + Diphosphate | cytosol | 2.5.1.74 | - | -
S-adenosylmethione:2-demthylmenaquinole methyltransferase (menaquinone 8) | 2-Demethylmenaquinol 8 + S-Adenosyl-L-methionine -> S-Adenosyl-L-homocysteine + H+ + Menaquinol 8 | cytosol | 2.1.1.163 | DJGOON_05932 | -
Hydroxybenzoate octaprenyltransferase | 4-Hydroxybenzoate + All-trans-Octaprenyl diphosphate -> 3-Octaprenyl-4-hydroxybenzoate + Diphosphate | cytosol | 2.5.1.39 | DJGOON_01553 | -
Octaprenyl-hydroxybenzoate decarboxylase | 3-Octaprenyl-4-hydroxybenzoate + H+ -> 2-Octaprenylphenol + CO2 | cytosol | 4.1.1.98 | - | -
2-Octaprenylphenol hydroxylase | 2-Octaprenylphenol + 0.5 O2 -> 2-Octaprenyl-6-hydroxyphenol | cytosol | - | DJGOON_05929 | -
2-Octaprenylphenol hydroxylase (NADPH) | 2-Octaprenylphenol + H+ + NADPH + O2 -> 2-Octaprenyl-6-hydroxyphenol + H2O + NADP+ | cytosol | - | DJGOON_00303 | -
Isopentenyl-diphosphate D-isomerase | Isopentenyl diphosphate <-> Dimethylallyl diphosphate | cytosol | 5.3.3.2 | DJGOON_00398 | -
1-hydroxy-2-methyl-2-(E)-butenyl 4-diphosphate reductase (ipdp) | 1-hydroxy-2-methyl-2-(E)-butenyl 4-diphosphate + H+ + NADH -> H2O + Isopentenyl diphosphate + NAD+ | cytosol | 1.17.1.2 | DJGOON_03318 or DJGOON_05832 | -
Pyridoxine 5'-phosphate synthase | 1-deoxy-D-xylulose 5-phosphate + NAD+ + O-Phospho-4-hydroxy-L-threonine -> CO2 + 2 H2O + H+ + NADH + Pyridoxine 5'-phosphate + Phosphate | cytosol | - | DJGOON_03107 or DJGOON_03913 or (DJGOON_02806 and DJGOON_03107) or (DJGOON_02887 and DJGOON_03107) | -
Pyridoxine 5'-phosphate oxidase | O2 + Pyridoxine 5'-phosphate -> Hydrogen peroxide + Pyridoxal 5'-phosphate | cytosol | 1.4.3.5 | DJGOON_05510 | -
D-alanine transaminase | D-Alanine + Pyridoxal 5'-phosphate -> Pyridoxamine 5'-phosphate + Pyruvate | cytosol | - | DJGOON_04801 | -
Pyridoxamine 5'-phosphate oxidase | H2O + O2 + Pyridoxamine 5'-phosphate -> Hydrogen peroxide + Ammonium + Pyridoxal 5'-phosphate | cytosol | 1.4.3.5 | DJGOON_05510 | -
Alanine transaminase | L-Alanine + Pyridoxal 5'-phosphate -> Pyridoxamine 5'-phosphate + Pyruvate | cytosol | - | DJGOON_04801 | -
Pyridoxal 5-phosphate synthase | Glyceraldehyde 3-phosphate + L-Glutamine + D-Ribulose 5-phosphate <-> L-Glutamate + 3 H2O + H+ + Phosphate + Pyridoxal 5'-phosphate | cytosol | 4.3.3.6 | - | -
Gamma-glutamylcysteine synthetase | ATP + L-Cysteine + L-Glutamate -> ADP + Gamma-L-Glutamyl-L-cysteine + H+ + Phosphate | cytosol | 6.3.2.2 | - | -
Glutathione synthetase | ATP + Gamma-L-Glutamyl-L-cysteine + Glycine -> ADP + Reduced glutathione + H+ + Phosphate | cytosol | 6.3.2.3 | DJGOON_02239 | -
Formaldehyde glutathione ligase (spontaneous) | Formaldehyde + Reduced glutathione <-> Hydroxymethylglutathione | cytosol | 4.4.1.22 | none (spontaneous) | -
Formaldehyde dehydrogenase | Hydroxymethylglutathione + NAD+ <-> S-Formylglutathione + H+ + NADH | cytosol | 1.1.1.284 | DJGOON_03407 | -
S-Formylglutathione hydralase | S-Formylglutathione + H2O -> Formate + Reduced glutathione + H+ | cytosol | 3.1.2.12 | DJGOON_03405 | -
Glutathione oxidoreductase | Oxidized glutathione + H+ + NADPH <-> 2 Reduced glutathione + NADP+ | cytosol | 1.8.1.7 | DJGOON_01442 or DJGOON_01886 | -
Glutamyl-tRNA synthetase | ATP + L-Glutamate + TRNA (Glu) -> AMP + L-Glutamyl-tRNA(Glu) + Diphosphate | cytosol | 6.1.1.17, 6.1.1.24 | DJGOON_04827 or DJGOON_05557 | -
Glutamyl-tRNA reductase | L-Glutamyl-tRNA(Glu) + H+ + NADPH -> L-Glutamate 1-semialdehyde + NADP+ + TRNA (Glu) | cytosol | 1.2.1.70 | DJGOON_06008 | -
Glutamate-1-semialdehyde aminotransferase | L-Glutamate 1-semialdehyde <-> 5-Amino-4-oxopentanoate | cytosol | 5.4.3.8 | DJGOON_04188 or DJGOON_06389 | -
Porphobilinogen synthase | 2 5-Amino-4-oxopentanoate -> 2 H2O + H+ + Porphobilinogen | cytosol | 4.2.1.24 | DJGOON_01413 | -
Hydroxymethylbilane synthase | H2O + 4 Porphobilinogen -> Hydroxymethylbilane + 4 Ammonium | cytosol | 2.5.1.61, 4.3.1.8 | DJGOON_03076 | -
Uroporphyrinogen-III synthase | Hydroxymethylbilane -> H2O + Uroporphyrinogen III | cytosol | 4.2.1.75 | DJGOON_03077 | -
Uroporphyrinogen methyltransferase | 2 S-Adenosyl-L-methionine + Uroporphyrinogen III -> 2 S-Adenosyl-L-homocysteine + Dihydrosirohydrochlorin + H+ | cytosol | 2.1.1.107 | DJGOON_03078 or DJGOON_04547 | -
Sirohydrochlorin dehydrogenase (NAD) | Dihydrosirohydrochlorin + NAD+ -> H+ + NADH + Sirohydrochlorin | cytosol | 1.3.1.76 | DJGOON_04547 | -
Sirohydrochlorin ferrochelatase | Fe2+ + Sirohydrochlorin -> 3 H+ + Siroheme | cytosol | 4.99.1.4 | DJGOON_04547 | -
Uroporphyrinogen decarboxylase (uroporphyrinogen III) | 4 H+ + Uroporphyrinogen III -> 4 CO2 + Coproporphyrinogen III | cytosol | 4.1.1.37 | DJGOON_02444 | -
Coproporphyrinogen oxidase (O2 required) | Coproporphyrinogen III + 2 H+ + O2 -> 2 CO2 + 2 H2O + Protoporphyrinogen IX | cytosol | 1.3.3.3 | DJGOON_04405 | -
Protoporphyrinogen oxidase (aerobic) | 1.5 O2 + Protoporphyrinogen IX -> 3 H2O + Protoporphyrin | cytosol | 1.3.3.4 | DJGOON_01411 or DJGOON_04420 or DJGOON_06010 | -
Ferrochelatase | Fe2+ + Protoporphyrin -> 2 H+ + Protoheme | cytosol | 4.99.1.1 | DJGOON_04212 | -
Oxygen Independent coproporphyrinogen-III oxidase | 2 S-Adenosyl-L-methionine + Coproporphyrinogen III -> 2 CO2 + 2 5'-Deoxyadenosine + 2 L-Methionine + Protoporphyrinogen IX | cytosol | 1.3.98.3, 1.3.99.22 | DJGOON_04530 or DJGOON_06125 | -
5'-deoxyadenosine nuclosidase | 5'-Deoxyadenosine + H2O -> 5'-deoxyribose + Adenine | cytosol | - | DJGOON_02207 or DJGOON_04379 | -
O-Phospho-4-hydroxy-L-threonine:2-oxoglutarate aminotransferase | L-Glutamate + 2-Oxo-3-hydroxy-4-phosphobutanoate <-> 2-Oxoglutarate + O-Phospho-4-hydroxy-L-threonine | cytosol | 2.6.1.52 | DJGOON_03322 | -
4-Hydroxy-L-threonine synthase | H2O + O-Phospho-4-hydroxy-L-threonine -> 4-Hydroxy-L-threonine + Phosphate | cytosol | 4.2.3.1 | DJGOON_06039 | -
4-Hydroxy-L-threonine kinase | 4-Hydroxy-L-threonine + ATP -> ADP + H+ + O-Phospho-4-hydroxy-L-threonine | cytosol | 2.7.1 | - | -
Thiazole phosphate synthesis | ATP + L-Cysteine + 1-deoxy-D-xylulose 5-phosphate + L-Tyrosine -> 4-Hydroxy-benzyl alcohol + 4-Methyl-5-(2-phosphoethyl)-thiazole + L-Alanine + AMP + CO2 + H2O + H+ + Diphosphate | cytosol | - | DJGOON_02296 or DJGOON_03968 or DJGOON_04183 or DJGOON_04184 or (DJGOON_01006 and DJGOON_04183) or (DJGOON_03968 and DJGOON_04183) or (DJGOON_03968 and DJGOON_04184) | -
Thiamine-phosphate diphosphorylase | 2-Methyl-4-amino-5-hydroxymethylpyrimidine diphosphate + 4-Methyl-5-(2-phosphoethyl)-thiazole + H+ -> Diphosphate + Thiamin monophosphate | cytosol | 2.5.1.3 | DJGOON_04182 or DJGOON_04186 | -
Thiamine-phosphate kinase | ATP + Thiamin monophosphate -> ADP + Thiamine diphosphate | cytosol | 2.7.4.16 | DJGOON_02296 or DJGOON_02366 | -
Thiamin pyrophosphatase | H2O + Thiamine diphosphate -> H+ + Phosphate + Thiamin monophosphate | cytosol | 3.6.1.-, 3.6.1.15 | DJGOON_02195 | -
8-amino-7-oxononanoate synthase | L-Alanine + H+ + Pimeloyl-CoA <-> 8-Amino-7-oxononanoate + CO2 + CoA | cytosol | 2.3.1.47 | DJGOON_04517 | -
Adenosylmethionine-8-amino-7-oxononanoate transaminase | 8-Amino-7-oxononanoate + S-Adenosyl-L-methionine <-> S-Adenosyl-4-methylthio-2-oxobutanoate + 7,8-Diaminononanoate | cytosol | 2.6.1.62 | DJGOON_04516 or DJGOON_05402 | -
Dethiobiotin synthase | ATP + CO2 + 7,8-Diaminononanoate -> ADP + Dethiobiotin + 3 H+ + Phosphate | cytosol | 6.3.3.3 | DJGOON_04518 | -
Biotin synthase | S-Adenosyl-L-methionine + Dethiobiotin + Sulfur -> Biotin + 5'-Deoxyadenosine + H+ + L-Methionine | cytosol | 2.8.1.6 | DJGOON_03958 | -
Adenosyl cobinamide kinase | Adenosyl cobinamide + ATP -> Adenosyl cobinamide phosphate + ADP + H+ | cytosol | 2.7.1.156 | DJGOON_04266 | -
S-adenosylmethione:2-demethylmenaquinone methyltransferase | 2-Demethylmenaquinone 8 + S-Adenosyl-L-methionine -> S-Adenosyl-L-homocysteine + H+ + Menaquinone 8 | cytosol | - | DJGOON_04402 or DJGOON_05932 | -
L-aspartate oxidase | L-Aspartate + Menaquinone 8 -> H+ + Iminoaspartate + Menaquinol 8 | cytosol | - | DJGOON_05895 | -
Quinolinate synthase | Dihydroxyacetone phosphate + Iminoaspartate -> 2 H2O + Phosphate + Quinolinate | cytosol | 2.5.1.72 | DJGOON_05900 | -
Nicotinate-nucleotide diphosphorylase (carboxylating) | 2 H+ + 5-Phospho-alpha-D-ribose 1-diphosphate + Quinolinate -> CO2 + Nicotinate D-ribonucleotide + Diphosphate | cytosol | 2.4.2.19 | DJGOON_05901 | -
4-amino-2-methyl-5-phosphomethylpyrimidine synthetase | 5-amino-1-(5-phospho-D-ribosyl)imidazole + H2O + NAD+ -> 4-Amino-2-methyl-5-phosphomethylpyrimidine + 2 Formate + 3 H+ + NADH | cytosol | - | DJGOON_06490 | -
Phosphomethylpyrimidine kinase | 4-Amino-2-methyl-5-phosphomethylpyrimidine + ATP -> 2-Methyl-4-amino-5-hydroxymethylpyrimidine diphosphate + ADP | cytosol | 2.7.4.7 | DJGOON_04186 or DJGOON_06388 | -
2-Methyl-4-amino-5-hydroxymethylpyrimidine diphosphatase | 2-Methyl-4-amino-5-hydroxymethylpyrimidine diphosphate + H2O -> 4-Amino-2-methyl-5-phosphomethylpyrimidine + H+ + Phosphate | cytosol | - | DJGOON_02195 | -
Aspartate 1-decarboxylase | L-Aspartate + H+ -> Beta-Alanine + CO2 | cytosol | 4.1.1.11, 4.1.1.15 | DJGOON_00655 | -
Pantothenate synthase | Beta-Alanine + ATP + (R)-Pantoate -> AMP + H+ + (R)-Pantothenate + Diphosphate | cytosol | 6.3.2.1 | DJGOON_05897 | -
Pantothenate kinase | ATP + (R)-Pantothenate -> D-4'-Phosphopantothenate + ADP + H+ | cytosol | 2.7.1.33 | DJGOON_01293 or DJGOON_01434 | -
Phosphopantothenate-cysteine ligase | D-4'-Phosphopantothenate + CTP + L-Cysteine -> N-((R)-4-Phosphopantothenoyl)-L-cysteine + CMP + H+ + Diphosphate | cytosol | 6.3.2.5 | DJGOON_05236 | -
Phosphopantothenoylcysteine decarboxylase | N-((R)-4-Phosphopantothenoyl)-L-cysteine + H+ -> CO2 + Pantetheine 4'-phosphate | cytosol | 4.1.1.36 | DJGOON_05236 | -
Pantetheine-phosphate adenylyltransferase | ATP + H+ + Pantetheine 4'-phosphate -> Dephospho-CoA + Diphosphate | cytosol | 2.7.7.3 | DJGOON_06187 | -
Dephospho-CoA kinase | ATP + Dephospho-CoA -> ADP + CoA + H+ | cytosol | 2.7.1.24 | DJGOON_06027 | -
L-aspartate oxidase | L-Aspartate + Ubiquinone-8 -> H+ + Iminoaspartate + Ubiquinol-8 | cytosol | - | DJGOON_05895 | -
L-aspartate oxidase | L-Aspartate + Fumarate -> H+ + Iminoaspartate + Succinate | cytosol | 1.5.99 | DJGOON_05895 | -
L-aspartate oxidase | L-Aspartate + O2 -> Hydrogen peroxide + H+ + Iminoaspartate | cytosol | 1.4.3.16 | DJGOON_05895 | -
6-carboxyhexanoate-CoA ligase | ATP + CoA + Pimelate -> AMP + Pimeloyl-CoA + Diphosphate | cytosol | 6.2.1.14 | - | -
3,4-Dihydroxy-2-butanone-4-phosphate synthase | D-Ribulose 5-phosphate -> 3,4-dihydroxy-2-butanone 4-phosphate + Formate | cytosol | 4.1.99.12 | DJGOON_04383 or DJGOON_04811 | -
Riboflavin synthase | 4-(1-D-Ribitylamino)-5-aminouracil + 3,4-dihydroxy-2-butanone 4-phosphate -> 6,7-Dimethyl-8-(1-D-ribityl)lumazine + 2 H2O + Phosphate | cytosol | 2.5.1.78, 2.5.1.9 | DJGOON_03634 or DJGOON_04810 or DJGOON_04812 or (DJGOON_03634 and DJGOON_04810) | -
Riboflavin synthase | 2 6,7-Dimethyl-8-(1-D-ribityl)lumazine -> 4-(1-D-Ribitylamino)-5-aminouracil + Riboflavin C17H20N4O6 | cytosol | 2.5.1.9 | DJGOON_03634 or DJGOON_04810 or DJGOON_04812 or (DJGOON_03634 and DJGOON_04810) | -
Riboflavin kinase | ATP + Riboflavin C17H20N4O6 -> ADP + FMN C17H19N4O9P + H+ | cytosol | 2.7.1.26 | DJGOON_02970 | -
FMN adenylyltransferase | ATP + FMN C17H19N4O9P + H+ -> FAD + Diphosphate | cytosol | 2.7.7.2 | DJGOON_02970 or DJGOON_03336 | -
FMN reductase | FMN C17H19N4O9P + H+ + NADH -> Reduced FMN + NAD+ | cytosol | 1.5.1.-, 1.5.1.36, 1.5.1.39, 1.5.1.41, 1.5.1.42 | DJGOON_03681 or DJGOON_04681 | -
FMN reductase | FMN C17H19N4O9P + H+ + NADPH -> Reduced FMN + NADP+ | cytosol | 1.5.1.-, 1.5.1.38, 1.5.1.39 | DJGOON_01244 or DJGOON_03738 or DJGOON_04681 | -
2,3-dihydroxybenzoylserine hydrolase | 2,3-dihydroxybenzoylserine + H2O -> 2,3-Dihydroxybenzoate + L-Serine | cytosol | - | - | -
2,3-dihydro-2,3-dihydroxybenzoate dehydrogenase | 2,3-Dihydro-2,3-dihydroxybenzoate + NAD+ <-> 2,3-Dihydroxybenzoate + H+ + NADH | cytosol | 1.3.1.28 | DJGOON_02453 or DJGOON_03807 or DJGOON_03851 | -
Erythrose 4-phosphate dehydrogenase | D-Erythrose 4-phosphate + H2O + NAD+ <-> 4-Phospho-D-erythronate + 2 H+ + NADH | cytosol | 1.2.1.72 | DJGOON_01747 | -
Erythronate 4-phosphate (4per) dehydrogenase | 4-Phospho-D-erythronate + NAD+ <-> H+ + NADH + 2-Oxo-3-hydroxy-4-phosphobutanoate | cytosol | 1.1.1.290 | - | -
GDP diphosphokinase | ATP + GDP -> AMP + H+ + Guanosine 3',5'-bis(diphosphate) | cytosol | 2.7.6.5 | DJGOON_04303 or DJGOON_06133 | -
Guanosine-3',5'-bis(diphosphate) 3'-diphosphatase | H2O + Guanosine 3',5'-bis(diphosphate) -> GDP + Diphosphate | cytosol | 3.1.7.2 | DJGOON_06133 | -
Glutathione hydralase (periplasmic) | Reduced glutathione + H2O -> Cys Gly + L-Glutamate | periplasm | 3.4.19.13 | DJGOON_00026 or DJGOON_03330 or DJGOON_03345 | -
GTP cyclohydrolase I | GTP + H2O -> 2-Amino-4-hydroxy-6-(erythro-1,2,3-trihydroxypropyl)dihydropteridine triphosphate + Formate + H+ | cytosol | 3.5.4.16 | DJGOON_05922 | -
Dihydroneopterin triphosphate pyrophosphatase | 2-Amino-4-hydroxy-6-(erythro-1,2,3-trihydroxypropyl)dihydropteridine triphosphate + H2O -> Dihydroneopterin monophosphate + H+ + Diphosphate | cytosol | 3.6.1.67 | DJGOON_00947 or DJGOON_00966 or DJGOON_05037 or DJGOON_05338 or DJGOON_05924 or DJGOON_06016 or DJGOON_06033 | -
Dihydroneopterin monophosphate dephosphorylase | Dihydroneopterin monophosphate + H2O -> Dihydroneopterin + Phosphate | cytosol | 3.6.1.- | DJGOON_00947 or DJGOON_00966 or DJGOON_02209 or DJGOON_06016 | -
Dihydroneopterin aldolase reversible | Dihydroneopterin <-> 6-hydroxymethyl dihydropterin + Glycolaldehyde | cytosol | 4.1.2.25 | DJGOON_02815 or DJGOON_04779 | -
6-hydroxymethyl-dihydropterin pyrophosphokinase | 6-hydroxymethyl dihydropterin + ATP -> 6-hydroxymethyl-dihydropterin pyrophosphate + AMP + H+ | cytosol | 2.7.6.3 | DJGOON_03170 | -
GTP cyclohydrolase II (25drapp) | GTP + 3 H2O -> 2,5-Diamino-6-(ribosylamino)-4-(3H)-pyrimidinone 5'-phosphate + Formate + 2 H+ + Diphosphate | cytosol | 3.5.4.25 | DJGOON_04811 | -
Diaminohydroxyphosphoribosylaminopryrimidine deaminase (25drapp) | 2,5-Diamino-6-(ribosylamino)-4-(3H)-pyrimidinone 5'-phosphate + H2O + H+ -> 5-Amino-6-(5'-phosphoribosylamino)uracil + Ammonium | cytosol | 3.5.4.26 | DJGOON_04809 | -
5-amino-6-(5-phosphoribosylamino)uracil reductase | 5-Amino-6-(5'-phosphoribosylamino)uracil + H+ + NADPH -> 5-Amino-6-(5'-phosphoribitylamino)uracil + NADP+ | cytosol | 1.1.1.193 | DJGOON_04809 | -
Pyrimidine phosphatase | 5-Amino-6-(5'-phosphoribitylamino)uracil + H2O -> 4-(1-D-Ribitylamino)-5-aminouracil + Phosphate | cytosol | 3.1.3.-, 3.1.3.104 | DJGOON_03634 or DJGOON_04213 or DJGOON_06495 | -
GTP diphosphokinase | ATP + GTP -> AMP + Guanosine 3'-diphosphate 5'-triphosphate + H+ | cytosol | 2.7.6.5 | DJGOON_04303 | -
Guanosine 3'-diphosphate 5'-triphosphate 3'-diphosphatase | Guanosine 3'-diphosphate 5'-triphosphate + H2O -> GTP + Diphosphate | cytosol | 3.1.7.2 | DJGOON_06133 | -
Guanosine-5'-triphosphate,3'-diphosphate diphosphatase | Guanosine 3'-diphosphate 5'-triphosphate + H2O -> H+ + Phosphate + Guanosine 3',5'-bis(diphosphate) | cytosol | 3.6.1.11, 3.6.1.40 | DJGOON_04095 | -
Hydroxymethylpyrimidine kinase (ATP) | 4-Amino-5-hydroxymethyl-2-methylpyrimidine + ATP -> 4-Amino-2-methyl-5-phosphomethylpyrimidine + ADP + H+ | cytosol | 2.7.1.49 | DJGOON_04186 or DJGOON_06388 | -
Isochorismate synthase | Chorismate <-> Isochorismate | cytosol | 5.4.4.2 | - | -
Isochorismatase | H2O + Isochorismate -> 2,3-Dihydro-2,3-dihydroxybenzoate + Pyruvate | cytosol | 3.3.2.1 | DJGOON_01124 or DJGOON_03165 or DJGOON_03695 or DJGOON_03779 | -
L threonine kinase | ATP + L-Threonine -> ADP + H+ + L-Threonine O-3-phosphate | cytosol | 2.7.1.177 | DJGOON_02003 or DJGOON_04545 | -
L threonine phosphate decarboxylase | H+ + L-Threonine O-3-phosphate -> D-1-Aminopropan-2-ol O-phosphate + CO2 | cytosol | 4.1.1.81 | DJGOON_04273 | -
3-methyl-2-oxobutanoate hydroxymethyltransferase | 3-Methyl-2-oxobutanoate + H2O + 5,10-Methylenetetrahydrofolate -> 2-Dehydropantoate + 5,6,7,8-Tetrahydrofolate | cytosol | 2.1.2.11 | DJGOON_05896 | -
2-dehydropantoate 2-reductase | 2-Dehydropantoate + H+ + NADPH -> NADP+ + (R)-Pantoate | cytosol | 1.1.1.169 | DJGOON_01443 or DJGOON_03890 or DJGOON_04157 or DJGOON_04668 or DJGOON_06108 | -
NAD diphosphatase | H2O + NAD+ -> AMP + 2 H+ + NMN | cytosol | 3.6.1.22, 3.6.1.9 | DJGOON_02999 or DJGOON_03793 or DJGOON_04651 | -
Nicotinamide-nucleotide adenylyltransferase | ATP + H+ + NMN -> NAD+ + Diphosphate | cytosol | 2.7.7.1, 2.7.7.18 | DJGOON_00947 or DJGOON_04406 | -
Nicotinamide-nucleotide amidase | H2O + NMN -> Ammonium + Nicotinate D-ribonucleotide | cytosol | 3.5.1.42 | DJGOON_02292 | -
NMN nucleosidase | H2O + NMN -> H+ + Nicotinamide + Alpha-D-Ribose 5-phosphate | cytosol | 3.2.2.14 | DJGOON_02540 | -
Nicotinamidase | H2O + Nicotinamide -> Nicotinate + Ammonium | cytosol | 3.5.1.19 | DJGOON_01975 or DJGOON_02297 or DJGOON_02513 or DJGOON_03695 | -
Nicotinic acid mononucleotide pyrophosphorylase | ATP + H2O + Nicotinate + 5-Phospho-alpha-D-ribose 1-diphosphate -> ADP + Nicotinate D-ribonucleotide + Phosphate + Diphosphate | cytosol | 6.3.4.21 | DJGOON_03475 | -
NAD kinase | ATP + NAD+ -> ADP + H+ + NADP+ | cytosol | 2.7.1.23 | DJGOON_06154 | -
NAD synthase (nh3) | ATP + Deamino-NAD+ + Ammonium -> AMP + H+ + NAD+ + Diphosphate | cytosol | 6.3.1.5, 6.3.5.1 | DJGOON_02194 or DJGOON_02436 or DJGOON_04146 | -
Nmn hydrolysis | H2O + NMN -> Phosphate + N Ribosylnicotinamide | extracellular space | 3.1.3.-, 3.1.3.5 | DJGOON_05899 | -
Naphthoate synthase | O-Succinylbenzoyl-CoA -> CoA + 1,4-Dihydroxy-2-naphthoate | cytosol | 4.1.3.36 | DJGOON_00234 | -
Tyrosine lyase | S-Adenosyl-L-methionine + NADPH + L-Tyrosine -> P-Cresol + 5'-Deoxyadenosine + Dehydroglycine + H+ + L-Methionine + NADP+ | cytosol | 4.1.99.19 | DJGOON_04183 | -

Subsystem: Cofactor and Prosthetic Group Biosynthesis